# Nitrotoluene degradation - Streptomyces sp. CNQ-509
KEGG pathway strc00633
Organism: Streptomyces sp. CNQ-509 (Prokaryotes > Bacteria > Actinomycetota > Streptomyces)
Genes are placed on KEGG's reference pathway by orthology. The organism may not use every step.
Class: Metabolism > Xenobiotics biodegradation and metabolism

[Reactions]
  Trinitrotoluene => 4-Hydroxylamino-2,6-dinitrotoluene. Trinitrotoluene + 2 NADPH + 2 H+ <=> 4-Hydroxylamino-2,6-dinitrotoluene + 2 NADP+ + H2O (R08014, EC 1.-.-.-). Catalysed by N-ethylmaleimide reductase: AA958_17825.
  Trinitrotoluene => 4-Hydroxylamino-2,6-dinitrotoluene. Trinitrotoluene + 2 NADH + 2 H+ <=> 4-Hydroxylamino-2,6-dinitrotoluene + 2 NAD+ + H2O (R08017, EC 1.-.-.-). Catalysed by N-ethylmaleimide reductase: AA958_17825.
  Trinitrotoluene => 2-Hydroxylamino-4,6-dinitrotoluene. Trinitrotoluene + 2 NADH + 2 H+ <=> 2-Hydroxylamino-4,6-dinitrotoluene + 2 NAD+ + H2O (R08042, EC 1.-.-.-). Catalysed by N-ethylmaleimide reductase: AA958_17825.
